Cardiolipin Biosynthesis CL(18:2(9Z,12Z)/20:2(11Z,14Z)/18:0/22:5(4Z,7Z,10Z,13Z,16Z)) (SMP0657877)

Organism: Rattus norvegicus
Category: Metabolite Pathway / Metabolic
Propagated by homology from SMP02

Summary
Cardiolipin (CL) is an important component of the inner mitochondrial membrane where it constitutes about 20% of the total lipid composition. It is essential for the optimal function of numerous enzymes that are involved in mitochondrial energy metabolism (Wikipedia). Cardiolipin biosynthesis occurs mainly in the mitochondria, but there also exists an alternative synthesis route for CDP-diacylglycerol that takes place in the endoplasmic reticulum. This second route may supplement this pathway. All membrane-localized enzymes are coloured dark green in the image. First, dihydroxyacetone phosphate (or glycerone phosphate) from glycolysis is used by the cytosolic enzyme glycerol-3-phosphate dehydrogenase [NAD(+)] to synthesize sn-glycerol 3-phosphate. Second, the mitochondrial outer membrane enzyme glycerol-3-phosphate acyltransferase esterifies an acyl-group to the sn-1 position of sn-glycerol 3-phosphate to form 1-acyl-sn-glycerol 3-phosphate (lysophosphatidic acid or LPA). Third, the enzyme 1-acyl-sn-glycerol-3-phosphate acyltransferase converts LPA into phosphatidic acid (PA or 1,2-diacyl-sn-glycerol 3-phosphate) by esterifying an acyl-group to the sn-2 position of the glycerol backbone. PA is then transferred to the inner mitochondrial membrane to continue cardiolipin synthesis. Fourth, magnesium-dependent phosphatidate cytidylyltransferase catalyzes the conversion of PA into CDP-diacylglycerol. Fifth, CDP-diacylglycerol--glycerol-3-phosphate 3-phosphatidyltransferase synthesizes phosphatidylglycerophosphate (PGP). Sixth, phosphatidylglycerophosphatase and protein-tyrosine phosphatase dephosphorylates PGP to form phosphatidylglycerol (PG). Last, cardiolipin synthase catalyzes the synthesis of cardiolipin by transferring a phosphatidyl group from a second CDP-diacylglycerol to PG. It requires a divalent metal cation cofactor.

References
PMID 15057822, PMID 22673903, PMID 15489334, PMID 15632090